A KEGG organism pathway
Organism: Helicobacter pylori UM066 (Prokaryotes > Bacteria > Campylobacterota > Helicobacter)
The steps and any description are KEGG's general ones. This genome's genes are matched to them by orthology.

Reactions
D-Glucose 1-phosphate => UDP-glucose. UTP + D-Glucose 1-phosphate <=> Diphosphate + UDP-glucose (R00289, EC 2.7.7.9). Catalysed by UTP--glucose-1-phosphate uridylyltransferase: K751_04150.
D-Glucose 1-phosphate <=> D-Glucose 6-phosphate (R08639, EC 5.4.2.2). Catalysed by phosphomannomutase / phosphoglucomutase: K751_01230.
D-Glucose => D-Glucose 6-phosphate. ATP + D-Glucose <=> ADP + D-Glucose 6-phosphate (R00299, EC 2.7.1.2). Catalysed by glucokinase: K751_02140.
D-Glucose 6-phosphate <=> D-Fructose 6-phosphate (R00771, EC 5.3.1.9). Catalysed by glucose-6-phosphate isomerase: pgi (K751_01790).

Name of this pathway: Starch and sucrose metabolism - Helicobacter pylori UM066
KEGG pathway hpyu00500
Class: Metabolism > Carbohydrate metabolism
